Thermoanaerobacter_sp._X514_SEED_model (yw595/SEED): Branched-Chain Amino Acid Biosynthesis
Organism: Thermoanaerobacter sp. X514
15 reactions and 9 genes.

- H2O + NAD + L-Valine <-> NADH + NH3 + H+ + 3-Methyl-2-oxobutanoate in the cytosol. L-Valine:NAD+ oxidoreductase(deaminating) (EC 1.4.1.9), encoded by peg.915.
- H2O + Acetyl-CoA + 3-Methyl-2-oxobutanoate -> CoA + H+ + 2-Isopropylmalate in the cytosol. 3-Carboxy-3-hydroxy-4-methylpentanoate 3-methyl-2-oxobutanoate-lyase (EC 4.1.3.12), encoded by peg.14.
- 2-Isopropylmalate <-> H2O + 2-Isopropylmaleate in the cytosol. 2-Isopropylmalate hydro-lyase (EC 4.2.1.33), encoded by peg.15 and peg.16.
- 3-Isopropylmalate <-> H2O + 2-Isopropylmaleate in the cytosol. 3-Isopropylmalate hydro-lyase (EC 4.2.1.33), encoded by peg.15 and peg.16.
- NAD + 3-Isopropylmalate <-> NADH + H+ + 2-isopropyl-3-oxosuccinate in the cytosol. 3-Isopropylmalate:NAD+ oxidoreductase (EC 1.1.1.85), encoded by peg.17.
- H2O + NAD + L-Isoleucine <-> NADH + NH3 + H+ + 3MOP in the cytosol. L-Isoleucine:NAD+ oxidoreductase(deaminating) (EC 1.4.1.9), encoded by peg.915.
- NADP + 2,3-Dihydroxy-3-methylvalerate <-> NADPH + H+ + (R)-3-Hydroxy-3-methyl-2-oxopentanoate in the cytosol. (R)-2,3-Dihydroxy-3-methylpentanoate:NADP+ oxidoreductase (EC 1.1.1.86), encoded by peg.13.
- 2-Aceto-2-hydroxybutanoate <-> (R)-3-Hydroxy-3-methyl-2-oxopentanoate in the cytosol. (S)-2-Aceto-2-hydroxybutanoate:NADP+ oxidoreductase (isomerizing) (EC 1.1.1.86), encoded by peg.13.
- ALCTT <-> 2-Oxo-3-hydroxyisovalerate in the cytosol. 2-Acetolactate methylmutase (EC 5.4.99.3), encoded by peg.13.
- NADP + 2,3-Dihydroxy-isovalerate <-> NADPH + H+ + 2-Oxo-3-hydroxyisovalerate in the cytosol. (R)-2,3-Dihydroxy-3-methylbutanoate:NADP+ oxidoreductase (EC 1.1.1.86), encoded by peg.13.
- 2,3-Dihydroxy-isovalerate -> H2O + 3-Methyl-2-oxobutanoate in the cytosol. 2,3-Dihydroxy-3-methylbutanoate hydro-lyase (EC 4.2.1.9), encoded by peg.18.
- 2,3-Dihydroxy-3-methylvalerate -> H2O + 3MOP in the cytosol. (R)-2,3-Dihydroxy-3-methylpentanoate hydro-lyase (EC 4.2.1.9), encoded by peg.18.
- Pyruvate + TPP + H+ -> CO2 + 2-Hydroxyethyl-ThPP in the cytosol. pyruvate:thiamin diphosphate acetaldehydetransferase (EC 1.2.4.1), encoded by peg.12 and peg.19.
- TPP + ALCTT <-> Pyruvate + 2-Hydroxyethyl-ThPP in the cytosol. 2-Acetolactate pyruvate-lyase (carboxylating) (EC 2.2.1.6), encoded by peg.12 and peg.19.
- 2-Oxobutyrate + 2-Hydroxyethyl-ThPP <-> TPP + 2-Aceto-2-hydroxybutanoate in the cytosol. (S)-2-Aceto-2-hydroxybutanoate pyruvate-lyase (carboxylating) (EC 2.2.1.6), encoded by peg.12 and peg.19.